Organism: Mus musculus
Category: Metabolite Pathway / Metabolic
Propagated by homology from SMP0020802

## Description
A triglyceride (TG, triacylglycerol, TAG, or triacylglyceride) is an ester derived from glycerol and three fatty acids. Triglycerides are the main constituents of body fat in humans and other animals, as well as vegetable fat. They are also present in the blood to enable the bidirectional transference of adipose fat and blood glucose from the liver, and are a major component of human skin oils (Wikipedia). De novo biosynthesis of triglycerides is also known as the phosphatidic acid pathway, and it is mainly associated with the liver and adipose tissue. All membrane-localized enzymes are coloured dark green in the image. First, dihydroxyacetone phosphate (or glycerone phosphate) from glycolysis is used by the cytosolic enzyme glycerol-3-phosphate dehydrogenase [NAD(+)] to synthesize sn-glycerol 3-phosphate. Second, the mitochondrial outer membrane enzyme glycerol-3-phosphate acyltransferase esterifies an acyl-group to the sn-1 position of sn-glycerol 3-phosphate to form 1-acyl-sn-glycerol 3-phosphate (lysophosphatidic acid or LPA). The next three steps are localized to the endoplasmic reticulum membrane. The enzyme 1-acyl-sn-glycerol-3-phosphate acyltransferase converts LPA into phosphatidic acid (1,2-diacyl-sn-glycerol 3-phosphate) by esterifying an acyl-group to the sn-2 position of the glycerol backbone. Next, magnesium-dependent phosphatidate phosphatase catalyzes the conversion of phosphatidic acid into diacylglycerol. Last, the enzyme diacylglycerol O-acyltransferase synthesizes triacylglycerol from diacylglycerol and a fatty acyl-CoA.

## Steps
1. NADH + Dihydroxyacetone phosphate + Hydrogen Ion => NAD + Glycerol 3-phosphate; enzyme: Glycerol-3-phosphate dehydrogenase [NAD(+)], cytoplasmic (Gpd1)
2. Myristoleoyl-CoA + Glycerol 3-phosphate => Coenzyme A + LPA(14:1(9Z)/0:0); enzyme: Glycerol-3-phosphate acyltransferase 1, mitochondrial (Gpam)
3. Transport: LPA(14:1(9Z)/0:0) [Mitochondrial Outer Membrane] => LPA(14:1(9Z)/0:0) [Endoplasmic Reticulum Membrane]
4. LPA(14:1(9Z)/0:0) + Palmitoleyl-CoA => Coenzyme A + PA(14:1(9Z)/16:1(9Z)); enzyme: 1-acyl-sn-glycerol-3-phosphate acyltransferase beta (Agpat2)
5. PA(14:1(9Z)/16:1(9Z)) + Water => Phosphate + DG(14:1(9Z)/16:1(9Z)/0:0); enzyme: Phosphatidate phosphatase LPIN1 (Lpin1)
6. Oleoyl-CoA + DG(14:1(9Z)/16:1(9Z)/0:0) => Coenzyme A + TG(14:1(9Z)/16:1(9Z)/18:1(9Z)); enzyme: Diacylglycerol O-acyltransferase 1 (Dgat1)

## Linked pathways
Glycolysis via Dihydroxyacetone phosphate

## Proteins
Diacylglycerol O-acyltransferase 1 (Dgat1, Q9Z2A7); Glycerol-3-phosphate acyltransferase 1, mitochondrial (Gpam, Q61586); Phosphatidate phosphatase LPIN1 (Lpin1, Q91ZP3); 1-acyl-sn-glycerol-3-phosphate acyltransferase beta (Agpat2, Q8K3K7); Glycerol-3-phosphate dehydrogenase [NAD(+)], cytoplasmic (Gpd1, P13707)

## Metabolites
Coenzyme A; DG(14:1(9Z)/16:1(9Z)/0:0); Dihydroxyacetone phosphate; Glycerol 3-phosphate; Hydrogen Ion; LPA(14:1(9Z)/0:0); Myristoleoyl-CoA; NAD; NADH; Oleoyl-CoA; PA(14:1(9Z)/16:1(9Z)); Palmitoleyl-CoA; Phosphate; TG(14:1(9Z)/16:1(9Z)/18:1(9Z)); Water

## References
PMID 8944226, PMID 3027100, PMID 3755721, PMID 3015943, PMID 11792863, PMID 11138012, PMID 16141072

Pathway: De Novo Triacylglycerol Biosynthesis TG(14:1(9Z)/16:1(9Z)/18:1(9Z)) (SMP0064421, PW065431)